Path2Models BMID000000141015: Carbon fixation pathways in prokaryotes
Organism: Shewanella sp. (strain MR-4)
29 reactions and 75 genes.
The model assigns no subsystems; reactions are grouped by the KEGG pathway of their KEGG reaction, so a group may be only a fragment of its pathway. Arrows are two-way because the pipeline did not curate directions.

reaction | equation | compartment | EC | gene rule | PMID
MNXR4958_i: Succinate:CoA ligase (ADP-forming) | ADP + phosphate + succinyl-CoA(5-) <-> CoA + succinate(2-) + ATP | intracellular | 6.2.1.4, 6.2.1.5 | Shewmr4_1637 or Shewmr4_1638 | -
MNXR55430_i: Succinate:(acceptor) oxidoreductase | H(+) + succinate(2-) + FAD <-> H(+) + FADH2 + fumarate(2-) | intracellular | 1.3.5.1, 1.3.99.1 | Shewmr4_0402 or Shewmr4_0403 or Shewmr4_0404 or Shewmr4_0405 or Shewmr4_0808 or Shewmr4_1631 or Shewmr4_1632 or Shewmr4_1633 or Shewmr4_1634 | -
MNXR2338_i: (S)-malate hydro-lyase (fumarate-forming) | H2O + fumarate(2-) <-> (S)-malate | intracellular | 4.2.1.2 | Shewmr4_2124 or MetaCyc_GI2N_2224_MONOMER | -
MNXR3464_i: (S)-malate:NAD+ oxidoreductase | H(+) + NADH(2-) + oxaloacetate <-> NAD(+) + (S)-malate | intracellular | 1.1.1.299, 1.1.1.37, 1.1.1.38 | Shewmr4_3339 or MetaCyc_GI2N_3466_MONOMER | -
MNXR14596_i: succinyl-CoA:malate CoA-transferase | succinyl-CoA(5-) + (S)-malate <-> (S)-malyl-CoA + succinate(2-) | intracellular | 2.8.3.- | Shewmr4_1637 or Shewmr4_1638 | -
MNXR2899_i: (S)-3-Hydroxybutanoyl-CoA:NAD+ oxidoreductase | H(+) + NADH(2-) + acetoacetyl-CoA(4-) <-> (S)-3-hydroxybutanoyl-CoA(4-) + NAD(+) | intracellular | 1.1.1.157, 1.1.1.211, 1.1.1.35 | Shewmr4_0018 or Shewmr4_1408 | -
MNXR1863_i: (S)-3-Hydroxybutanoyl-CoA hydro-lyase | H2O + crotonoyl-CoA(4-) <-> (S)-3-hydroxybutanoyl-CoA(4-) | intracellular | 4.2.1.-, 4.2.1.116, 4.2.1.17, 4.2.1.55 | Shewmr4_0018 or Shewmr4_1408 or MetaCyc_GI2N_2708_MONOMER | -
MNXR3644_i: 5-methyltetrahydrofolate:NAD+ oxidoreductase | H(+) + NADH(2-) + (6R)-5,10-methylenetetrahydrofolate <-> 5-methyltetrahydrofolate(2-) + NAD(+) | intracellular | 1.5.1.20 | Shewmr4_3437 or MetaCyc_GI2N_3564_MONOMER | -
MNXR30609_i: isocitrate hydro-lyase (cis-aconitate-forming) | H2O + cis-aconitate(3-) <-> isocitrate(3-) | intracellular | 4.2.1.3 | Shewmr4_0437 or Shewmr4_3631 | -
MNXR31729_i: Isocitrate:NADP+ oxidoreductase (decarboxylating) | CO(2) + 2-oxoglutarate + NADPH <-> NADP(+) + isocitrate(3-) | intracellular | 1.1.1.42 | Shewmr4_1606 or Shewmr4_2720 | -
MNXR8994_i: 3-oxopropanoate:NADP+ oxidoreductase (CoA-malonylating) | H(+) + malonyl-CoA(5-) + NADPH <-> CoA + 3-oxopropanoate + NADP(+) | intracellular | 1.2.1.-, 1.2.1.18, 1.2.1.75 | Shewmr4_2596 or Shewmr4_2928 | -
MNXR8996_i: propanoyl-CoA:NADP+ 2-oxidoreductase | H(+) + NADPH + acryloyl-CoA(4-) <-> NADP(+) + propionyl-CoA(4-) | intracellular | 1.3.1.-, 1.3.1.84 | Shewmr4_3730 | -
MNXR3642_i: 5,10-methylenetetrahydrofolate:NADP+ oxidoreductase | (6R)-5,10-methylenetetrahydrofolate + NADP(+) <-> (6R)-5,10-methenyltetrahydrofolate + NADPH | intracellular | 1.5.1.5 | Shewmr4_2497 or MetaCyc_GI2N_2612_MONOMER | -
MNXR3641_i: 5,10-Methenyltetrahydrofolate 5-hydrolase (decyclizing) | H2O + (6R)-5,10-methenyltetrahydrofolate <-> H(+) + 10-formyltetrahydrofolate(2-) | intracellular | 3.5.4.9, 6.3.4.3 | Shewmr4_2497 or MetaCyc_GI2N_2612_MONOMER | -
MNXR2319_i: Formate:tetrahydrofolate ligase (ADP-forming) | ATP + formate + (6S)-5,6,7,8-tetrahydrofolate <-> 10-formyltetrahydrofolate(2-) + ADP + phosphate | intracellular | 3.5.4.9, 6.3.4.3 | Shewmr4_0561 or Shewmr4_0445 or Shewmr4_2381 or Shewmr4_3020 or MetaCyc_GI2N_584_MONOMER | -
MNXR6148_i: formate:NADP+ oxidoreductase | formate + NADP(+) <-> CO(2) + NADPH | intracellular | 1.2.1.2, 1.2.1.43 | Shewmr4_0101 or Shewmr4_0102 or Shewmr4_0103 or Shewmr4_0104 or Shewmr4_0825 or Shewmr4_3252 or Shewmr4_3662 or Shewmr4_3720 or Shewmr4_3721 or Shewmr4_3722 or Shewmr4_3724 or Shewmr4_3725 or Shewmr4_3726 or MetaCyc_GI2N_854_MONOMER or MetaCyc_GI2N_3852_MONOMER | -
MNXR4381_i: phosphate:oxaloacetate carboxy-lyase (adding phosphate;phosphoenolpyruvate-forming) | H(+) + oxaloacetate + phosphate <-> CO(2) + H2O + phosphoenolpyruvate | intracellular | 4.1.1.31 | Shewmr4_3710 or Shewmr4_0152 | -
MNXR56605_i: pyruvate:ferredoxin 2-oxidoreductase (CoA-acetylating) | H(+) + CO(2) + reduced ferredoxin + acetyl-CoA(4-) <-> CoA + oxidized ferredoxin + pyruvate | intracellular | 1.2.7.-, 1.2.7.1 | Shewmr4_0428 or Shewmr4_0429 or Shewmr4_0430 or Shewmr4_1494 | -
MNXR3972_i: 2-oxoglutarate:ferredoxin oxidoreductase (decarboxylating) | 2 H(+) + CO(2) + 2 reduced ferredoxin + succinyl-CoA(5-) <-> CoA + 2 oxidized ferredoxin + 2-oxoglutarate | intracellular | 1.2.7.3 | Shewmr4_0430 or Shewmr4_1635 or Shewmr4_1636 | -
MNXR4414_i: ATP:pyruvate,water phosphotransferase | H2O + pyruvate + ATP <-> 2 H(+) + AMP + phosphoenolpyruvate + phosphate | intracellular | 2.7.9.2 | Shewmr4_1592 or Shewmr4_2048 or MetaCyc_GI2N_1676_MONOMER | -
MNXR4112_i: Pyruvate:carbon-dioxide ligase (ADP-forming) | pyruvate + ATP + bicarbonate <-> H(+) + oxaloacetate + ADP + phosphate | intracellular | 6.4.1.1 | Shewmr4_2985 or Shewmr4_2986 or Shewmr4_2987 or MetaCyc_GI2N_3104_MONOMER | -
MNXR389_i: acetyl-CoA:oxaloacetate C-acetyltransferase [(pro-S)-carboxymethyl-forming, ADP-phosphorylating] | CoA + citrate + ATP <-> acetyl-CoA(4-) + oxaloacetate + ADP + phosphate | intracellular | 2.3.3.8, 4.1.3.6 | Shewmr4_1630 | -
MNXR453_i: Acetate:CoA ligase (AMP-forming) | diphosphate(3-) + AMP + acetyl-CoA(4-) <-> CoA + acetate + ATP | intracellular | 6.2.1.1 | Shewmr4_2362 or MetaCyc_GI2N_2466_MONOMER | -
MNXR390_i: ATP:acetate phosphotransferase | acetyl phosphate(2-) + ADP <-> acetate + ATP | intracellular | 2.7.2.1, 2.7.2.15 | Shewmr4_1491 or MetaCyc_GI2N_1560_MONOMER | -
MNXR341_i: Acetyl-CoA:acetyl-CoA C-acetyltransferase | CoA + acetoacetyl-CoA(4-) <-> 2 acetyl-CoA(4-) | intracellular | 2.3.1.16, 2.3.1.9 | Shewmr4_2597 | -
MNXR4502_i: acetyl-CoA:phosphate acetyltransferase | CoA + acetyl phosphate(2-) <-> acetyl-CoA(4-) + phosphate | intracellular | 2.3.1.8 | Shewmr4_1490 or MetaCyc_GI2N_1559_MONOMER | -
MNXR358_i: Acetyl-CoA:carbon-dioxide ligase (ADP-forming) | H(+) + malonyl-CoA(5-) + ADP + phosphate <-> acetyl-CoA(4-) + ATP + bicarbonate | intracellular | 6.4.1.2 | Shewmr4_0510 | -
MNXR443_i: citrate hydro-lyase (cis-aconitate-forming) | H2O + cis-aconitate(3-) <-> citrate | intracellular | 4.2.1.3, 4.2.1.4 | Shewmr4_0437 or Shewmr4_3631 or MetaCyc_GI2N_460_MONOMER or MetaCyc_GI2N_3765_MONOMER | -
MNXR4458_i: 3-Hydroxypropionyl-CoA hydro-lyase | H2O + acryloyl-CoA(4-) <-> 3-hydroxypropanoyl-CoA(4-) | intracellular | 4.2.1.116, 4.2.1.17 | Shewmr4_0018 or Shewmr4_1408 | -